One subsystem of AGORA2 Bacillus cereus BAG1O 3, a genome-scale metabolic model of Bacillus cereus BAG1O 3, version 2.01: 13 reactions and 16 genes.

- D-ribulose 5-phosphate(2-) → 3,4-dihydroxy-2-butanone 4-phosphate + Formate + H+ in the cytosol. 3,4-Dihydroxy-2-butanone-4-phosphate synthase (EC 4.1.99.12), encoded by 1053169.3.781_6.peg. MetaNetX MNXR26412.
- 4-(1-D-Ribitylamino)-5-aminouracil + 3,4-dihydroxy-2-butanone 4-phosphate → 6,7-Dimethyl-8-(1-D-ribityl)lumazine + 2 H2O + phosphate in the cytosol. riboflavin synthase (EC 2.5.1.9), encoded by 1053169.3.780_8.peg. MetaNetX MNXR82301.
- 2 6,7-Dimethyl-8-(1-D-ribityl)lumazine → 4-(1-D-Ribitylamino)-5-aminouracil + Riboflavin in the cytosol. riboflavin synthase (EC 2.5.1.9), encoded by 1053169.3.782_10.peg. MetaNetX MNXR84099.
- ATP + Riboflavin → ADP + FMN + H+ in the cytosol. Riboflavin Kinase (EC 2.7.1.26), encoded by 1053169.3.1099_17_19.peg. KEGG R00549; MetaNetX MNXR103429.
- ATP + FMN + H+ → FAD + Diphosphate in the cytosol. FMN Adenylyltransferase (EC 2.7.7.2), encoded by 1053169.3.1099_17_19.peg. Rhea 17240; KEGG R00161; MetaNetX MNXR95501.
- 2,5-Diamino-6-(ribosylamino)-4-(3H)-pyrimidinone 5-phosphate + H2O + H+ → 5-Amino-6-(5-phosphoribosylamino)uracil + Ammonium in the cytosol. diaminohydroxyphosphoribosylaminopryrimidine deaminase (25drapp) (EC 3.5.4.26), encoded by 1053169.3.783_2_5.peg.
- 5-Amino-6-(5-phosphoribosylamino)uracil + H+ + NADPH → 5-Amino-6-(5-phosphoribitylamino)uracil + NADP+ in the cytosol. 5-amino-6-(5-phosphoribosylamino)uracil reductase (EC 1.1.1.193), encoded by 1053169.3.783_2_5.peg. MetaNetX MNXR745.
- 5-Amino-6-(5-phosphoribitylamino)uracil + H2O → 4-(1-D-Ribitylamino)-5-aminouracil + phosphate in the cytosol. pyrimidine phosphatase (EC 3.1.3.-), no gene assigned. MetaNetX MNXR4352.
- 4 Fe2+ + 4 H+ + O2 → 4 Fe3+ + 2 H2O in the cytosol. Ferroxidase (EC 1.16.3.1), encoded by ICA_RS19985 or ICA_RS14540. MetaNetX MNXR2250.
- GTP + 3 H2O → 2,5-Diamino-6-hydroxy-4-(5-phosphoribosylamino)-pyrimidine + Formate + 2 H+ + Diphosphate in the cytosol. GTP cyclohydrolase II (EC 3.5.4.25), encoded by 1053169.3.781_6.peg. MetaNetX MNXR2835.
- 2,5-Diamino-6-hydroxy-4-(5-phosphoribosylamino)-pyrimidine + H2O + H+ → 5-Amino-6-(5-phosphoribosylamino)uracil + Ammonium in the cytosol. diaminohydroxyphosphoribosylaminopyrimidine deaminase (EC 3.5.4.26), encoded by ICA_RS03860 and ICA_RS03860. MetaNetX MNXR82287.
- ATP + GTP → AMP + Guanosine 3-diphosphate 5-triphosphate + H+ in the cytosol. GTP diphosphokinase (EC 2.7.6.5), encoded by ICA_RS02405 or (ICA_RS18235 or ICA_RS02705 or WP_000456218.1 or WP_001081482.1 or WP_001262795.1). MetaNetX MNXR69192.
- H2O + NMN → phosphate + N-Ribosylnicotinamide in the cytosol. 5-Nucleotidase (dTMP) (EC 3.1.3.35, 3.1.3.5, 3.1.3.89), encoded by ICA_RS03905 or ICA_RS08725. MetaNetX MNXR15016.

Subsystem: Vitamin B2 metabolism